Cardiolipin Biosynthesis CL(14:1(9Z)/16:0/20:0/22:0) (SMP0010220, PW011078)

Organism: Saccharomyces cerevisiae
Category: Metabolic

Description:
The biosynthesis of cardiolipin (CL) begins in the endoplasmic reticulum. Glycerone phosphate interacts with an NADPH resulting in the release of NADP and glycerol 3-phosphate. Glycerol 3-phosphate reacts with glycerol-3-phosphate O-acyltransferase resulting in the release of 1-acyl-sn-glycerol 3-phosphate (lysophosphatidic acid or LysoPA). The resulting compound reacts with an acyl-CoA via lysophosphatidate acyltransferase, resulting in the release of a phosphatidic acid (PA or 1,2-diacyl-sn-glycerol 3-phosphate). Phosphatidic acid is transported to the mitochondrial outer membrane. Once in, it gets transported into the mitochondrial inner membrane. The phosphatidic acid reacts with cytidine triphosphate through a phosphatidate cytidyltransferase resulting in the release of a CDP-diacylglycerol (CDP-DG). The resulting compound reacts with a glycerol 3-phosphate through a CDP-diacylglycerol-glycerol-3-phosphate 3-phosphatidyltransferase resulting in the release of cytidine monophosphate and phosphatidylglycerophosphate (PGP). PGP reacts with phosphatidylglycerophosphatase GEP4 resulting in the release of phosphatidylglycerol (PG). PG reacts with a CDP-DG through a cardiolipin synthase resulting in the release of CL and cytidine monophosphate. Cardiolipin remodelling begins with the removal of an acyl chain to form 1-monolysocardiolipin (1-MLCL) via the lipase Cld1p. This is followed by the enzyme Taz1p transferring an acyl chain from a phospholipid (e.g. phosphatidylcholine) to reform cardiolipin.

Proteins:
Glycerol-3-phosphate O-acyltransferase 2 (GPT2, P36148); Glycerol-3-phosphate O-acyltransferase 1 (SCT1, P32784); acyl-CoA:lyso-phospholipid acyltransferase (ALE1, Q08548); Probable 1-acyl-sn-glycerol-3-phosphate acyltransferase (SLC1, P33333); Lipase 4 (TGL4, P36165); Lysophosphatidic acid:oleoyl-CoA acyltransferase 1 (LOA1, Q06508); Lipase 5 (TGL5, Q12043); CDP-diacylglycerol--glycerol-3-phosphate 3-phosphatidyltransferase (PGS1, P25578); Phosphatidate cytidylyltransferase, mitochondrial (TAM41, P53230); Phosphatidylglycerophosphatase GEP4, mitochondrial (GEP4, P38812); Protein UPS1, mitochondrial (UPS1, Q05776); Mitochondrial distribution and morphology protein 34 (MDM34, P53083); Phosphatidate cytidylyltransferase (CDS1, P38221); Mitochondrial distribution and morphology protein 35 (MDM35, O60200); Maintenance of mitochondrial morphology protein 1 (MMM1, P41800); Mitochondrial distribution and morphology protein 10 (MDM10, P18409); Mitochondrial distribution and morphology protein 12 (MDM12, Q92328); Cardiolipin synthase (CMP-forming) (CRD1, Q07560); lipase Cldp1 (CENPK1137D_3078, N1P9W4); transacylase Taz1p (CENPK1137D_1833, N1NWI7)

Metabolites:
(2E)-Hexadecenoyl-CoA; 1-MLCL(0:0/16:0/16:0/16:0); 1-palmitoylglycerol 3-phosphate; 2-MLCL(16:0/16:0/16:0/0:0); CDP-DG(14:1(9Z)/16:0); CDP-DG(20:0/22:0); CL(14:1(9Z)/16:0/20:0/22:0); Coenzyme A; Cytidine monophosphate; Cytidine triphosphate; Glycerol 3-phosphate; Glycerone phosphate; Hydrogen Ion; NADP; NADPH; PA(14:1(9Z)/16:0); PG(14:1(9Z)/16:0); PGP(14:1(9Z)/16:0); Palmityl-CoA; Phosphate; Pyrophosphate; Water

Reactions:
1. Hydrogen Ion + Glycerone phosphate + NADPH => NADP + Glycerol 3-phosphate
2. (2E)-Hexadecenoyl-CoA + Glycerol 3-phosphate => Coenzyme A + 1-palmitoylglycerol 3-phosphate; enzyme: Glycerol-3-phosphate O-acyltransferase (GPT2, SCT1)
3. Palmityl-CoA + 1-palmitoylglycerol 3-phosphate => Coenzyme A + PA(14:1(9Z)/16:0); enzyme: oleoyl-CoA: lysophosphatidate acyltransferase (LOA1, ALE1, TGL4, SLC1, TGL5)
4. Transport: PA(14:1(9Z)/16:0) [Mitochondrial Outer Membrane] => PA(14:1(9Z)/16:0) [Inner Membrane]; transporter: Ups1/Mdm35p heterodimer (UPS1, MDM35)
5. Transport: PA(14:1(9Z)/16:0) [Endoplasmic Reticulum] => PA(14:1(9Z)/16:0) [Mitochondrial Outer Membrane]; transporter: ERMES COMPLEX (MMM1, MDM12, MDM10, MDM34)
6. Cytidine triphosphate + Hydrogen Ion + PA(14:1(9Z)/16:0) => Pyrophosphate + CDP-DG(14:1(9Z)/16:0); enzyme: Phosphatidate cytidylyltransferase (CDS1, TAM41); EC 2.7.7.41
7. CDP-DG(14:1(9Z)/16:0) + Glycerol 3-phosphate => Cytidine monophosphate + PGP(14:1(9Z)/16:0) + Hydrogen Ion; enzyme: CDP-diacylglycerol--glycerol-3-phosphate 3-phosphatidyltransferase (PGS1); EC 2.7.8.5
8. Water + PGP(14:1(9Z)/16:0) => PG(14:1(9Z)/16:0) + Phosphate; enzyme: Phosphatidylglycerophosphatase GEP4, mitochondrial (GEP4); EC 3.1.3.27
9. PG(14:1(9Z)/16:0) + CDP-DG(20:0/22:0) => Cytidine monophosphate + CL(14:1(9Z)/16:0/20:0/22:0) + Hydrogen Ion; enzyme: Cardiolipin synthase (CMP-forming) (CRD1); EC 2.7.8.41
10. CL(14:1(9Z)/16:0/20:0/22:0) => CL(14:1(9Z)/16:0/20:0/22:0) (the change is not specified)
11. CL(14:1(9Z)/16:0/20:0/22:0) => 1-MLCL(0:0/16:0/16:0/16:0); enzyme: lipase Cldp1 (CENPK1137D_3078)
12. 1-MLCL(0:0/16:0/16:0/16:0) => 2-MLCL(16:0/16:0/16:0/0:0)
13. 2-MLCL(16:0/16:0/16:0/0:0) => 2-MLCL(16:0/16:0/16:0/0:0) (the change is not specified)
14. 2-MLCL(16:0/16:0/16:0/0:0) => CL(14:1(9Z)/16:0/20:0/22:0); enzyme: transacylase Taz1p (CENPK1137D_1833)